ubiquinol-9 biosynthesis (eukaryotic) in an organism or community that the file does not name
Subsystem of L_lactis_NZ9000 (DriesClose/Validation-PaRMMoSaHN), a genome-scale metabolic model of an organism or community that the file does not name. It holds 4 reactions and 1 gene.

- S-Adenosyl-L-methionine + 2-Hexaprenyl-6-methoxy-1,4-benzoquinone => H+ + S-Adenosyl-homocysteine + 2-Hexaprenyl-3-methyl-6-methoxy-1,4-benzoquinone in the cytosol. rxn03391 (EC 2.1.1.201), encoded by KDHFCO_03975.
- S-Adenosyl-L-methionine + 2-Octaprenyl-6-methoxy-1,4-benzoquinone => H+ + S-Adenosyl-homocysteine + 2-Octaprenyl-3-methyl-6-methoxy-1,4-benzoquinone in the cytosol. rxn03397_c0 (EC 2.1.1.201), encoded by KDHFCO_03975.
- S-Adenosyl-L-methionine + 2-Octaprenyl-6-methoxy-1,4-benzoquinol => H+ + S-Adenosyl-homocysteine + 2-Octaprenyl3-methyl-6-methoxy- 1,4-benzoquinol in the cytosol. 2-Octaprenyl-6-methoxy-benzoquinol methylase (EC 2.1.1.201), encoded by KDHFCO_03975.
- S-Adenosyl-L-methionine + 2-Polyprenyl-6-methoxy-1,4-benzoquinone => H+ + S-Adenosyl-homocysteine + 2-Polyprenyl-3-methyl-6-methoxy-1,4-benzoquinone in the cytosol. R08774 (EC 2.1.1.201), encoded by KDHFCO_03975.